One subsystem of 6C06 (sirno/niche_expansion_data), a genome-scale metabolic model of an organism or community that the file does not name: 19 reactions and 20 genes.
The model file names no subsystems; reactions are grouped by the subsystem or pathway that their identifiers have in BiGG, VMH, KEGG or MetaCyc, so a group may be only a fragment of its pathway.

1. 3-deoxy-D-arabino-heptulosonate 7-phosphate synthetase, EC 2.5.1.54
   D-Erythrose 4-phosphate + H2O + Phosphoenolpyruvate -> 2-Dehydro-3-deoxy-D-arabino-heptonate 7-phosphate + Phosphate  (cytosol)
   Genes: SEED_fig_67572_6_peg_2126 or SEED_fig_67572_6_peg_410

2. 3-dehydroquinate synthase, EC 4.2.3.4
   2-Dehydro-3-deoxy-D-arabino-heptonate 7-phosphate -> 3-Dehydroquinate + Phosphate  (cytosol)
   Genes: SEED_fig_67572_6_peg_2373

3. 3-dehydroquinate dehydratase, irreversible, EC 4.2.1.10
   3-Dehydroquinate -> 3-Dehydroshikimate + H2O  (cytosol)
   Genes: SEED_fig_67572_6_peg_2704

4. Shikimate dehydrogenase, EC 1.1.1.282
   3-Dehydroshikimate + H+ + NADPH <-> NADP+ + Shikimate  (cytosol)
   Genes: SEED_fig_67572_6_peg_3135

5. Shikimate kinase, EC 2.7.1.71
   ATP + Shikimate -> ADP + H+ + Shikimate 5-phosphate  (cytosol)
   Genes: SEED_fig_67572_6_peg_2372

6. 3-phosphoshikimate 1-carboxyvinyltransferase, EC 2.5.1.19
   Phosphoenolpyruvate + Shikimate 5-phosphate <-> 5-O-(1-Carboxyvinyl)-3-phosphoshikimate + Phosphate  (cytosol)
   Genes: SEED_fig_67572_6_peg_2108

7. Chorismate synthase, EC 4.2.3.5
   5-O-(1-Carboxyvinyl)-3-phosphoshikimate -> Chorismate + Phosphate  (cytosol)
   Genes: SEED_fig_67572_6_peg_197

8. Anthranilate synthase, EC 4.1.3.27
   Chorismate + L-Glutamine -> Anthranilate + L-Glutamate + H+ + Pyruvate  (cytosol)
   Genes: SEED_fig_67572_6_peg_1351 or SEED_fig_67572_6_peg_3123 or (SEED_fig_67572_6_peg_1349 and SEED_fig_67572_6_peg_1351)

9. Anthranilate phosphoribosyltransferase, EC 2.4.2.18
   Anthranilate + 5-Phospho-alpha-D-ribose 1-diphosphate -> Diphosphate + N-(5-Phospho-D-ribosyl)anthranilate  (cytosol)
   Genes: SEED_fig_67572_6_peg_1351 or SEED_fig_67572_6_peg_3024

10. Phosphoribosylanthranilate isomerase (irreversible), EC 5.3.1.24
   N-(5-Phospho-D-ribosyl)anthranilate -> 1-(2-Carboxyphenylamino)-1-deoxy-D-ribulose 5-phosphate  (cytosol)
   Genes: SEED_fig_67572_6_peg_1352

11. Indole-3-glycerol-phosphate synthase, EC 4.1.1.48
   1-(2-Carboxyphenylamino)-1-deoxy-D-ribulose 5-phosphate + H+ -> C'-(3-Indolyl)-glycerol 3-phosphate + CO2 + H2O  (cytosol)
   Genes: SEED_fig_67572_6_peg_1352

12. Tryptophan synthase (indoleglycerol phosphate), EC 4.2.1.20
   C'-(3-Indolyl)-glycerol 3-phosphate + L-Serine -> Glyceraldehyde 3-phosphate + H2O + L-Tryptophan  (cytosol)
   Genes: SEED_fig_67572_6_peg_1353 and SEED_fig_67572_6_peg_1354

13. Tryptophan synthase (indoleglycerol phosphate), EC 4.2.1.20
   C'-(3-Indolyl)-glycerol 3-phosphate -> Glyceraldehyde 3-phosphate + Indole  (cytosol)
   Genes: SEED_fig_67572_6_peg_1353 and SEED_fig_67572_6_peg_1354

14. Tryptophan synthase (indole), EC 4.2.1.20
   Indole + L-Serine -> H2O + L-Tryptophan  (cytosol)
   Genes: SEED_fig_67572_6_peg_1353 and SEED_fig_67572_6_peg_1354

15. Phenylalanine transaminase, EC 2.6.1.9
   2-Oxoglutarate + L-Phenylalanine <-> L-Glutamate + Phenylpyruvate  (cytosol)
   Genes: SEED_fig_67572_6_peg_2109 or SEED_fig_67572_6_peg_2989 or SEED_fig_67572_6_peg_614

16. Tyrosine transaminase, EC 2.6.1.1, 2.6.1.5, 2.6.1.57
   2-Oxoglutarate + L-Tyrosine <-> 3-(4-Hydroxyphenyl)pyruvate + L-Glutamate  (cytosol)
   Genes: SEED_fig_67572_6_peg_2109 or SEED_fig_67572_6_peg_2989 or SEED_fig_67572_6_peg_614

17. Chorismate mutase, EC 5.4.99.5
   Chorismate -> Prephenate  (cytosol)
   Genes: SEED_fig_67572_6_peg_2127

18. Prephenate dehydrogenase, EC 1.3.1.12
   NAD+ + Prephenate -> 3-(4-Hydroxyphenyl)pyruvate + CO2 + NADH  (cytosol)
   Genes: SEED_fig_67572_6_peg_2127

19. Prephenate dehydratase, EC 4.2.1.91
   H+ + Prephenate -> CO2 + H2O + Phenylpyruvate  (cytosol)
   Genes: SEED_fig_67572_6_peg_2173

Genes: SEED_fig_67572_6_peg_1351, SEED_fig_67572_6_peg_3024, SEED_fig_67572_6_peg_3123, SEED_fig_67572_6_peg_1349, SEED_fig_67572_6_peg_2127, SEED_fig_67572_6_peg_197, SEED_fig_67572_6_peg_2126, SEED_fig_67572_6_peg_410, SEED_fig_67572_6_peg_2373, SEED_fig_67572_6_peg_2704, SEED_fig_67572_6_peg_1352, SEED_fig_67572_6_peg_2109, SEED_fig_67572_6_peg_2989, SEED_fig_67572_6_peg_614, SEED_fig_67572_6_peg_2173, SEED_fig_67572_6_peg_2108, SEED_fig_67572_6_peg_3135, SEED_fig_67572_6_peg_2372, SEED_fig_67572_6_peg_1353, SEED_fig_67572_6_peg_1354

Subsystem: Tyrosine, Tryptophan, and Phenylalanine Metabolism